Lipoic acid metabolism in an organism or community that the file does not name
Subsystem of rc_C_griseus (natJimenez/eukaryo_methods), a genome-scale metabolic model of an organism or community that the file does not name. It holds 3 reactions and 2 genes.
The model file names no subsystems; reactions are grouped by the subsystem or pathway that their identifiers have in BiGG, VMH, KEGG or MetaCyc, so a group may be only a fragment of its pathway.

- Fe4S4-Cluster-Protein + Octanoylated-domains + 6 H+ + 2 Reduced-ferredoxins + 2 S-adenosyl-L-methionine → 2 5'-deoxyadenosine + 2 sulfide(2-) + Dihydro-Lipoyl-Proteins + 4 Fe2+ + Iron-Sulfur-Cluster-Scaffold-Proteins + 2 L-methionine + 2 Oxidized-ferredoxins in the system. lipoyl synthase (EC 2.8.1.8), encoded by EGW14108.1. Rhea 16586; KEGG R07767.
- ATP + (R)-lipoate + H+ → (lipoyl)adenylate + diphosphate in the system. lipoate adenylyl transferase;lipoate-protein ligase;lipoate-ATP adenylate transferase, encoded by EGW10904.1. Rhea 12914; KEGG R07770.
- (lipoyl)adenylate + Lipoyl-Protein-L-Lysine → AMP + Lipoyl-Protein-N6-lipoyllysine + 2 H+ in the system. lipoyl-adenylate-protein ligase;lipoyl-adenylate--protein ligase;lipoate-protein ligase, encoded by EGW10904.1. Rhea 20474; KEGG R07771.